One subsystem of SRR9222242.asm1 (Gibbons-Lab/2021_microbiome_course_data), a genome-scale metabolic model of an organism or community that the file does not name: 45 reactions and 34 genes.
The model file names no subsystems; reactions are grouped by the subsystem or pathway that their identifiers have in BiGG, VMH, KEGG or MetaCyc, so a group may be only a fragment of its pathway.

1. Assumed Passive Diffusion into Extracellular Space
   (R)-Propane-1,2-diol [cytosol] <=> (R)-Propane-1,2-diol [extracellular space]

2. L arabinitol transport via passive diffusion
   L Arabinitol [extracellular space] <=> L Arabinitol [cytosol]
   MetaNetX MNXR95190

3. 4 aminobutyrate reversible transport in via proton symport
   4-Aminobutanoate [extracellular space] + H+ [extracellular space] => 4-Aminobutanoate [cytosol] + H+ [cytosol]
   Genes: k141_20_27
   Rhea 28915, 28916; MetaNetX MNXR94994

4. Acetaldehyde reversible transport
   Acetaldehyde [extracellular space] <=> Acetaldehyde [cytosol]
   Genes: none (spontaneous)
   MetaNetX MNXR95212

5. N-acetyl-D-mannosamine transport via PTS
   N-Acetyl-D-mannosamine [extracellular space] + Phosphoenolpyruvate [cytosol] => N-Acetyl-D-mannosamine 6-phosphate [cytosol] + Pyruvate [cytosol]
   Genes: k141_79_49 or (k141_113_25 and k141_113_26)
   MetaNetX MNXR95275

6. L alanine reversible transport via proton symport
   L-Alanine [extracellular space] + H+ [extracellular space] => L-Alanine [cytosol] + H+ [cytosol]
   Genes: k141_107_171 or k141_112_21
   Rhea 29443, 29444; MetaNetX MNXR95704

7. Alanine-Sodium symporter
   L-Alanine [extracellular space] + Sodium [extracellular space] => L-Alanine [cytosol] + Sodium [cytosol]
   Genes: k141_107_171 or k141_112_21 or k141_97_66
   Rhea 29283, 29284; MetaNetX MNXR95692

8. L arganine reversible transport via proton symport
   L-Arginine [extracellular space] + H+ [extracellular space] => L-Arginine [cytosol] + H+ [cytosol]
   Genes: k141_20_27 or k141_97_66
   MetaNetX MNXR95953

9. ARGtiDF
   L-Arginine [extracellular space] <=> L-Arginine [cytosol]
   Genes: k141_97_66
   Rhea 32143, 32144; MetaNetX MNXR95951

10. Biotin uptake
   Biotin [extracellular space] + H+ [extracellular space] => Biotin [cytosol] + H+ [cytosol]
   Genes: k141_63_13
   MetaNetX MNXR96334

11. Benzoate transport (diffusion)
   Benzoate [extracellular space] <=> Benzoate [cytosol]
   Genes: none (spontaneous)
   Rhea 32811, 32812; MetaNetX MNXR96370

12. CAATPS
   ATP [cytosol] + 2 Calcium [cytosol] + H2O [cytosol] => ADP [cytosol] + 2 Calcium [extracellular space] + H+ [extracellular space] + Phosphate [cytosol]
   Genes: k141_107_33 or k141_28_39
   MetaNetX MNXR96438

13. Choline transport via proton symport
   Choline [extracellular space] + H+ [extracellular space] => Choline [cytosol] + H+ [cytosol]
   Genes: k141_112_44
   Rhea 28843, 28844; MetaNetX MNXR96692

14. CO2 transporter via diffusion
   CO2 [extracellular space] <=> CO2 [cytosol]
   Genes: none (spontaneous)
   MetaNetX MNXR96810

15. Deoxyribose transport via ABC system
   ATP [cytosol] + Deoxyribose [extracellular space] + H2O [cytosol] => ADP [cytosol] + Deoxyribose [cytosol] + H+ [cytosol] + Phosphate [cytosol]
   Genes: k141_107_52 and k141_79_206
   MetaNetX MNXR97782

16. Ethanolamine transport via diffusion  extracellular
   Ethanolamine [extracellular space] <=> Ethanolamine [cytosol]
   Rhea 32747, 32748; MetaNetX MNXR97974

17. Iron  II  transport
   Fe2+ [extracellular space] => Fe2+ [cytosol]
   Genes: k141_107_219 or k141_12_11 or k141_12_12 or k141_17_38
   Rhea 28486, 28487; MetaNetX MNXR99505

18. Formate transport via diffusion
   Formate [cytosol] => Formate [extracellular space]
   Genes: k141_5_19
   Rhea 29679, 29680; MetaNetX MNXR99620

19. Fructose transport via PEP:Pyr PTS (f6p generating)
   D-Fructose [extracellular space] + Phosphoenolpyruvate [cytosol] => D-Fructose 6-phosphate [cytosol] + Pyruvate [cytosol]
   Genes: k141_79_174 or k141_98_26 or (k141_79_174 and k141_79_176) or (k141_79_174 and k141_79_179) or (k141_79_175 and k141_79_178)
   MetaNetX MNXR99662

20. Fumarate transport via proton symport (2 H)
   Fumarate [extracellular space] + 2 H+ [extracellular space] => Fumarate [cytosol] + 2 H+ [cytosol]
   Genes: k141_79_156
   Rhea 29331, 29332; MetaNetX MNXR99711

21. Glyceraldehyde facilitated diffusion
   D-Glyceraldehyde [extracellular space] <=> D-Glyceraldehyde [cytosol]
   Genes: k141_23_24
   MetaNetX MNXR100311

22. Glycerol transport via channel
   Glycerol [cytosol] <=> Glycerol [extracellular space]
   Genes: k141_23_24
   Rhea 29675, 29676; MetaNetX MNXR100343

23. Glycine reversible transport via proton symport
   Glycine [extracellular space] + H+ [extracellular space] => Glycine [cytosol] + H+ [cytosol]
   Genes: k141_107_171 or k141_112_21
   Rhea 28899, 28900; MetaNetX MNXR100368

24. Glycine transport via sodium symport
   Glycine [extracellular space] + Sodium [extracellular space] => Glycine [cytosol] + Sodium [cytosol]
   Genes: k141_107_171
   MetaNetX MNXR100351

25. Guanine reversible transport via proton symport
   Guanine [extracellular space] + H+ [extracellular space] => Guanine [cytosol] + H+ [cytosol]
   Genes: k141_79_183
   MetaNetX MNXR100466

26. H2O transport via diffusion
   H2O [extracellular space] <=> H2O [cytosol]
   Genes: k141_23_24 (can also be spontaneous)
   Rhea 29667, 29668; MetaNetX MNXR98641

27. Hypoxanthine reversible transport via proton symport
   H+ [extracellular space] + Hypoxanthine [extracellular space] => H+ [cytosol] + Hypoxanthine [cytosol]
   Genes: k141_79_183
   MetaNetX MNXR100748

28. Potassium reversible transport  via proton symport
   H+ [extracellular space] + Potassium [extracellular space] => H+ [cytosol] + Potassium [cytosol]
   Genes: k141_79_162
   Rhea 28490, 28491; MetaNetX MNXR100951

29. Lactose transport via proton symport
   H+ [extracellular space] + Lactose [extracellular space] => H+ [cytosol] + Lactose [cytosol]
   Rhea 28867, 28868; MetaNetX MNXR101025

30. L lysine reversible transport via proton symport
   H+ [extracellular space] + L-Lysine [extracellular space] => H+ [cytosol] + L-Lysine [cytosol]
   Genes: k141_20_27
   Rhea 28911, 28912; MetaNetX MNXR101266

31. LYStiDF
   L-Lysine [extracellular space] <=> L-Lysine [cytosol]
   Genes: k141_20_27 or k141_97_66
   MetaNetX MNXR101269

32. Maltotetraose transport via ABC system, EC 3.6.3
   ATP [cytosol] + H2O [cytosol] + Maltotetraose [extracellular space] => ADP [cytosol] + H+ [cytosol] + Maltotetraose [cytosol] + Phosphate [cytosol]
   Genes: k141_107_201
   MetaNetX MNXR101360

33. Malate transport via proton symport (2 H)
   2 H+ [extracellular space] + L-Malate [extracellular space] => 2 H+ [cytosol] + L-Malate [cytosol]
   Genes: k141_79_156
   Rhea 29339, 29340; MetaNetX MNXR101370

34. Sodium proton antiporter  HNA is 11
   H+ [extracellular space] + Sodium [cytosol] => H+ [cytosol] + Sodium [extracellular space]
   Genes: k141_23_1
   Rhea 29419, 29420; MetaNetX MNXR101803

35. Ammonia reversible transport
   Ammonium [extracellular space] <=> Ammonium [cytosol]
   Genes: k141_112_8 or k141_23_24
   Rhea 28747, 28748; MetaNetX MNXR101950

36. NMN permease
   NMN [extracellular space] => NMN [cytosol]
   Rhea 28482, 28483; MetaNetX MNXR101972

37. Octadecenoate  n C181  transport in via uniport
   Octadecenoate (n-C18:1) [extracellular space] <=> Octadecenoate (n-C18:1) [cytosol]
   Rhea 33655, 33656; MetaNetX MNXR99110

38. Ornithine transport via diffusion
   Ornithine [extracellular space] <=> Ornithine [cytosol]
   Genes: k141_97_66
   MetaNetX MNXR102223

39. Orntithine reversible transport in via proton symport
   H+ [extracellular space] + Ornithine [extracellular space] => H+ [cytosol] + Ornithine [cytosol]
   Genes: k141_20_27
   MetaNetX MNXR102224

40. Heme transport
   Protoheme [extracellular space] <=> Protoheme [cytosol]
   MetaNetX MNXR102625

41. L proline reversible transport via proton symport
   H+ [extracellular space] + L-Proline [extracellular space] => H+ [cytosol] + L-Proline [cytosol]
   Genes: k141_112_21
   Rhea 28963, 28964; MetaNetX MNXR103211

42. Spermidine transport in via proton antiport
   H+ [extracellular space] + Spermidine [cytosol] => H+ [cytosol] + Spermidine [extracellular space]
   Rhea 28735, 28736; MetaNetX MNXR104497

43. Uracil transport via facilated diffusion
   Uracil [extracellular space] <=> Uracil [cytosol]
   Genes: k141_112_33
   Rhea 27318, 27319; MetaNetX MNXR105147

44. Urea transport via facilitate diffusion
   Urea [extracellular space] <=> Urea [cytosol]
   Genes: k141_23_24 or k141_79_140
   Rhea 32799, 32800; MetaNetX MNXR105156

45. D xylose reversible transport
   D-Xylose [extracellular space] <=> D-Xylose [cytosol]
   Genes: k141_74_24 or k141_79_178
   MetaNetX MNXR105270

Genes: k141_20_27, k141_79_49, k141_113_25, k141_113_26, k141_107_171, k141_112_21, k141_97_66, k141_63_13, k141_107_33, k141_28_39, k141_112_44, k141_107_52, k141_79_206, k141_107_219, k141_12_11, k141_12_12, k141_17_38, k141_5_19, k141_79_174, k141_98_26, k141_79_176, k141_79_179, k141_79_175, k141_79_178, k141_79_156, k141_23_24, k141_79_183, k141_79_162, k141_107_201, k141_23_1, k141_112_8, k141_112_33, k141_79_140, k141_74_24

Subsystem: Transport, extracellular